A KEGG organism pathway
Organism: Sphingomonas morindae (Prokaryotes > Bacteria > Alphaproteobacteria > Sphingomonas)
Derived from the reference map by orthology, which does not show that the pathway is active here.
Only part of this genome's gene assignments is listed here. (part 1 of 2)

Reaction sequence 1
1) Uroporphyrinogen III => Precorrin 2. 2 S-Adenosyl-L-methionine + Uroporphyrinogen III <=> 2 S-Adenosyl-L-homocysteine + Precorrin 2 (R03194, EC 2.1.1.107). Catalysed by uroporphyrin-III C-methyltransferase: cobA (LHA26_01160).
2) Precorrin 2 => Precorrin 3A. S-Adenosyl-L-methionine + Precorrin 2 <=> S-Adenosyl-L-homocysteine + Precorrin 3A + H+ (R03948, EC 2.1.1.130). Catalysed by precorrin-2/cobalt-factor-2 C20-methyltransferase: cobI (LHA26_14855).
3) Precorrin 3A => Precorrin 3B. Precorrin 3A + Oxygen + NADH + H+ <=> Precorrin 3B + NAD+ + H2O (R05217, EC 1.14.13.83). Catalysed by precorrin-3B synthase: LHA26_14845.
4) Precorrin 3B => Precorrin 4. S-Adenosyl-L-methionine + Precorrin 3B <=> S-Adenosyl-L-homocysteine + Precorrin 4 (R05180, EC 2.1.1.131). Catalysed by precorrin-3B C17-methyltransferase / cobalt-factor III methyltransferase: cobJ (LHA26_14860).
5) Precorrin 4 => Precorrin 5. S-Adenosyl-L-methionine + Precorrin 4 <=> S-Adenosyl-L-homocysteine + Precorrin 5 (R05181, EC 2.1.1.133). Catalysed by precorrin-4/cobalt-precorrin-4 C11-methyltransferase: cobM (LHA26_14880).
6) Precorrin 5 => Precorrin 6X. Precorrin 6X + Acetate + S-Adenosyl-L-homocysteine <=> Precorrin 5 + S-Adenosyl-L-methionine + H2O (R05219, EC 2.1.1.152). Catalysed by precorrin-6A synthase: cobF (LHA26_14890).
7) Precorrin 6X => Precorrin 6Y. Precorrin 6Y + NADP+ <=> Precorrin 6X + NADPH + H+ (R05150, EC 1.3.1.54). Catalysed by precorrin-6A/cobalt-precorrin-6A reductase: LHA26_14865.
8) Precorrin 6Y => Precorrin 8X. 2 S-Adenosyl-L-methionine + Precorrin 6Y <=> 2 S-Adenosyl-L-homocysteine + Precorrin 8X + CO2 (R05149, EC 2.1.1.132). Catalysed by precorrin-6B C5,15-methyltransferase / cobalt-precorrin-6B C5,C15-methyltransferase: cbiE (LHA26_14870).
9) Precorrin 8X <=> Hydrogenobyrinate (R05177, EC 5.4.99.61). Catalysed by precorrin-8X/cobalt-precorrin-8 methylmutase: LHA26_14850.
10) Hydrogenobyrinate => Hydrogenobyrinate a,c diamide. Hydrogenobyrinate + 2 L-Glutamine + 2 ATP + 2 H2O <=> Hydrogenobyrinate a,c diamide + 2 Orthophosphate + 2 L-Glutamate + 2 ADP (R05224, EC 6.3.5.9). Catalysed by cobyrinic acid a,c-diamide synthase: LHA26_14885.
11) Hydrogenobyrinate a,c diamide => Cob(II)yrinate a,c diamide. Hydrogenobyrinate a,c diamide + Cobalt ion + ATP + H2O <=> Cob(II)yrinate a,c diamide + Orthophosphate + ADP + H+ (R05227, EC 6.6.1.2). Catalysed by cobaltochelatase CobN: cobN (LHA26_14840); cobaltochelatase CobS: cobS (LHA26_02370); cobaltochelatase CobT: cobT (LHA26_02365).

Reaction sequence 2
1) UMP <=> UDP. ATP + UMP <=> ADP + UDP (R00158, EC 2.7.4.22). Catalysed by uridylate kinase: pyrH (LHA26_14565).
2) UDP <=> UTP. ATP + UDP <=> ADP + UTP (R00156, EC 2.7.4.6). Catalysed by nucleoside-diphosphate kinase: ndk (LHA26_01100).
3) UTP => CTP. ATP + UTP + Ammonia <=> ADP + Orthophosphate + CTP (R00571, EC 6.3.4.2). Catalysed by CTP synthase: LHA26_00155. Alternatively: ATP + UTP + L-Glutamine + H2O <=> ADP + Orthophosphate + CTP + L-Glutamate (R00573, EC 6.3.4.2). Catalysed by CTP synthase: LHA26_00155.
4) CTP <=> CDP. ATP + CDP <=> ADP + CTP (R00570, EC 2.7.4.6). Catalysed by nucleoside-diphosphate kinase: ndk.

Reaction sequence 3
1) L-Aspartate => Iminoaspartate. L-Aspartate + Oxygen <=> Iminoaspartate + Hydrogen peroxide (R00481, EC 1.4.3.16). Catalysed by L-aspartate oxidase: nadB (LHA26_07160).
2) Iminoaspartate => Quinolinate. Quinolinate + 2 H2O + Orthophosphate <=> Iminoaspartate + Glycerone phosphate (R04292, EC 2.5.1.72). Catalysed by quinolinate synthase: nadA (LHA26_04185).
3) Quinolinate => Nicotinate D-ribonucleotide. Nicotinate D-ribonucleotide + Diphosphate + CO2 <=> Quinolinate + 5-Phospho-alpha-D-ribose 1-diphosphate (R03348, EC 2.4.2.19). Catalysed by nicotinate-nucleotide pyrophosphorylase (carboxylating): nadC (LHA26_04180).
4) Nicotinate D-ribonucleotide => Deamino-NAD+. ATP + Nicotinate D-ribonucleotide <=> Diphosphate + Deamino-NAD+ (R03005, EC 2.7.7.18). Catalysed by nicotinate-nucleotide adenylyltransferase: LHA26_03735.
5) Deamino-NAD+ => NAD+. ATP + Deamino-NAD+ + L-Glutamine + H2O <=> AMP + Diphosphate + NAD+ + L-Glutamate (R00257, EC 6.3.5.1). Catalysed by NAD+ synthase (glutamine-hydrolysing): LHA26_08470.

Reaction sequence 4
1) Pantothenate => D-4'-Phosphopantothenate. ATP + Pantothenate <=> ADP + D-4'-Phosphopantothenate (R03018, EC 2.7.1.33). Catalysed by type III pantothenate kinase: LHA26_10555.
2) D-4'-Phosphopantothenate => (R)-4'-Phosphopantothenoyl-L-cysteine. CTP + D-4'-Phosphopantothenate + L-Cysteine <=> CMP + Diphosphate + (R)-4'-Phosphopantothenoyl-L-cysteine (R04231, EC 6.3.2.5). Catalysed by phosphopantothenoylcysteine decarboxylase / phosphopantothenate---cysteine ligase: coaBC (LHA26_13640).
3) (R)-4'-Phosphopantothenoyl-L-cysteine => Pantetheine 4'-phosphate. (R)-4'-Phosphopantothenoyl-L-cysteine <=> Pantetheine 4'-phosphate + CO2 (R03269, EC 4.1.1.36). Catalysed by phosphopantothenoylcysteine decarboxylase / phosphopantothenate---cysteine ligase: coaBC.
4) Pantetheine 4'-phosphate => Dephospho-CoA. ATP + Pantetheine 4'-phosphate <=> Diphosphate + Dephospho-CoA (R03035, EC 2.7.7.3). Catalysed by pantetheine-phosphate adenylyltransferase: coaD (LHA26_00100).
5) Dephospho-CoA => CoA. ATP + Dephospho-CoA <=> ADP + CoA (R00130, EC 2.7.1.24). Catalysed by dephospho-CoA kinase: coaE (LHA26_07240).

Reaction sequence 5
1) Pimeloyl-[acyl-carrier protein] => 8-Amino-7-oxononanoate. Pimeloyl-[acyl-carrier protein] + L-Alanine <=> 8-Amino-7-oxononanoate + Acyl-carrier protein + CO2 (R10124, EC 2.3.1.47). Catalysed by 8-amino-7-oxononanoate synthase: LHA26_01550, LHA26_12650.
2) New starting compound: Pimeloyl-CoA => 8-Amino-7-oxononanoate. Pimeloyl-CoA + L-Alanine <=> 8-Amino-7-oxononanoate + CoA + CO2 (R03210, EC 2.3.1.47). Catalysed by 8-amino-7-oxononanoate synthase: LHA26_01550, LHA26_12650.
3) 8-Amino-7-oxononanoate => 7,8-Diaminononanoate. S-Adenosyl-L-methionine + 8-Amino-7-oxononanoate <=> S-Adenosyl-4-methylthio-2-oxobutanoate + 7,8-Diaminononanoate (R03231, EC 2.6.1.62). Catalysed by adenosylmethionine---8-amino-7-oxononanoate aminotransferase: LHA26_12665.
4) 7,8-Diaminononanoate => Dethiobiotin. ATP + 7,8-Diaminononanoate + CO2 <=> ADP + Orthophosphate + Dethiobiotin (R03182, EC 6.3.3.3). Catalysed by dethiobiotin synthetase: LHA26_12655, bioD (LHA26_12660).
5) Dethiobiotin => Biotin. Dethiobiotin + Sulfur donor + 2 S-Adenosyl-L-methionine + 2 e- + 2 H+ <=> Biotin + 2 L-Methionine + 2 5'-Deoxyadenosine (R01078, EC 2.8.1.6). Catalysed by biotin synthase: bioB (LHA26_00220).

Reaction sequence 6
1) GTP => (8S)-3',8-Cyclo-7,8-dihydroguanosine 5'-triphosphate. GTP + S-Adenosyl-L-methionine + Reduced acceptor <=> (8S)-3',8-Cyclo-7,8-dihydroguanosine 5'-triphosphate + 5'-Deoxyadenosine + L-Methionine + Acceptor (R09394, EC 4.1.99.22). Catalysed by GTP 3',8-cyclase: moaA (LHA26_00805).
2) (8S)-3',8-Cyclo-7,8-dihydroguanosine 5'-triphosphate => Precursor Z. (8S)-3',8-Cyclo-7,8-dihydroguanosine 5'-triphosphate + H2O <=> Precursor Z + Diphosphate (R11372, EC 4.6.1.17). Catalysed by cyclic pyranopterin monophosphate synthase: moaC (LHA26_10615).
3) Precursor Z => Molybdopterin. Precursor Z + 2 Thiocarboxy-[sulfur-carrier protein] <=> Molybdopterin + 2 Sulfur-carrier protein (R09395, EC 2.8.1.12). Catalysed by molybdopterin synthase catalytic subunit: LHA26_08500.
4) Molybdopterin => Adenylated molybdopterin. ATP + Molybdopterin <=> Diphosphate + Adenylated molybdopterin (R09726, EC 2.7.7.75). Catalysed by molybdopterin adenylyltransferase: moaB (LHA26_11130).
5) Adenylated molybdopterin => Molybdoenzyme molybdenum cofactor. Adenylated molybdopterin + Molybdate <=> Molybdoenzyme molybdenum cofactor + AMP + H2O (R09735, EC 2.10.1.1). Catalysed by molybdopterin molybdotransferase: LHA26_10610.

Reaction sequence 7
1) IMP => N6-(1,2-Dicarboxyethyl)-AMP. GTP + IMP + L-Aspartate <=> GDP + Orthophosphate + N6-(1,2-Dicarboxyethyl)-AMP (R01135, EC 6.3.4.4). Catalysed by adenylosuccinate synthase: LHA26_05950.
2) N6-(1,2-Dicarboxyethyl)-AMP => AMP. N6-(1,2-Dicarboxyethyl)-AMP <=> Fumarate + AMP (R01083, EC 4.3.2.2). Catalysed by adenylosuccinate lyase: purB (LHA26_05030).
3) AMP => ADP. ATP + AMP <=> 2 ADP (R00127, EC 2.7.4.3). Catalysed by adenylate kinase: LHA26_11100.
4) ADP => ATP. ATP + NDP <=> ADP + Nucleoside triphosphate (R00331, EC 2.7.4.6). Catalysed by nucleoside-diphosphate kinase: ndk.

Reaction sequence 8
1) Octanoyl-[acp] => [Lipoyl-carrier protein E2]-N6-octanoyl-L-lysine. Octanoyl-[acp] + Lipoyl-carrier protein E2 <=> [Lipoyl-carrier protein E2]-N6-octanoyl-L-lysine + Acyl-carrier protein (R12427, EC 2.3.1.181). Catalysed by lipoyl(octanoyl) transferase: lipB (LHA26_13235).
2) [Lipoyl-carrier protein E2]-N6-octanoyl-L-lysine => Enzyme N6-(dihydrolipoyl)lysine. [Lipoyl-carrier protein E2]-N6-octanoyl-L-lysine + [Fe-S] cluster scaffold protein carrying a [4Fe-4S]2+ cluster + 2 S-Adenosyl-L-methionine + 2 Reduced [2Fe-2S] ferredoxin + 8 H+ <=> Enzyme N6-(dihydrolipoyl)lysine + [Fe-S] cluster scaffold protein + 2 Hydrogen sulfide + 4 Fe2+ + 2 L-Methionine + 2 5'-Deoxyadenosine + 2 Oxidized [2Fe-2S] ferredoxin (R12423, EC 2.8.1.8). Catalysed by lipoyl synthase: lipA (LHA26_00465).
3) From the substrate of step 1: Octanoyl-[acp] => [Glycine cleavage system H]-N6-octanoyl-L-lysine. Octanoyl-[acp] + Glycine cleavage system H <=> [Glycine cleavage system H]-N6-octanoyl-L-lysine + Acyl-carrier protein (R12428, EC 2.3.1.181). Catalysed by lipoyl(octanoyl) transferase: lipB.
4) [Glycine cleavage system H]-N6-octanoyl-L-lysine => Dihydrolipoylprotein. [Glycine cleavage system H]-N6-octanoyl-L-lysine + [Fe-S] cluster scaffold protein carrying a [4Fe-4S]2+ cluster + 2 S-Adenosyl-L-methionine + 2 Reduced [2Fe-2S] ferredoxin + 8 H+ <=> Dihydrolipoylprotein + [Fe-S] cluster scaffold protein + 2 Hydrogen sulfide + 4 Fe2+ + 2 L-Methionine + 2 5'-Deoxyadenosine + 2 Oxidized [2Fe-2S] ferredoxin (R12424, EC 2.8.1.8). Catalysed by lipoyl synthase: lipA.

Reaction sequence 9
1) L-Glutamate => gamma-L-Glutamyl-L-cysteine. ATP + L-Glutamate + L-Cysteine <=> ADP + Orthophosphate + gamma-L-Glutamyl-L-cysteine (R00894, EC 6.3.2.2). Catalysed by glutamate---cysteine ligase: LHA26_05695.
2) gamma-L-Glutamyl-L-cysteine => Glutathione. ATP + gamma-L-Glutamyl-L-cysteine + Glycine <=> ADP + Orthophosphate + Glutathione (R00497, EC 6.3.2.3). Catalysed by glutathione synthase: gshB (LHA26_01840).

Reaction sequence 10 (genes listed for only part of it)
1) Uroporphyrinogen III => Precorrin 2. Reaction R03194 (cobA), as in step 1 of reaction sequence 1.
2) Precorrin 2 => Sirohydrochlorin. Reaction R03947.
3) Sirohydrochlorin => Cobalt-sirohydrochlorin. Reaction R05807.
4) Cobalt-sirohydrochlorin => Cobalt-factor III. Cobalt-sirohydrochlorin + S-Adenosyl-L-methionine <=> Cobalt-factor III + S-Adenosyl-L-homocysteine (R05808, EC 2.1.1.151). Catalysed by precorrin-2/cobalt-factor-2 C20-methyltransferase: cobI.
5) Cobalt-factor III => Cobalt-precorrin 4. S-Adenosyl-L-methionine + Cobalt-factor III + Reduced acceptor <=> S-Adenosyl-L-homocysteine + Cobalt-precorrin 4 + Acceptor (R11580, EC 2.1.1.272). Catalysed by precorrin-3B C17-methyltransferase / cobalt-factor III methyltransferase: cobJ.
6) Cobalt-precorrin 4 => Cobalt-precorrin 5A. Cobalt-precorrin 4 + S-Adenosyl-L-methionine <=> Cobalt-precorrin 5A + S-Adenosyl-L-homocysteine (R05810, EC 2.1.1.271). Catalysed by precorrin-4/cobalt-precorrin-4 C11-methyltransferase: cobM.
7) Cobalt-precorrin 5A => Cobalt-precorrin 5B. Cobalt-precorrin 5A + H2O <=> Cobalt-precorrin 5B + Acetaldehyde (R07772, EC 3.7.1.12). Catalysed by cobalt-precorrin 5A hydrolase: LHA26_14875.
8) Cobalt-precorrin 5B => Cobalt-precorrin 6. Reaction R07773.
9) Cobalt-precorrin 6 => Cobalt-dihydro-precorrin 6. Cobalt-precorrin 6 + NADH + H+ <=> Cobalt-dihydro-precorrin 6 + NAD+ (R05812, EC 1.3.1.106). Catalysed by precorrin-6A/cobalt-precorrin-6A reductase: LHA26_14865.
10) Cobalt-dihydro-precorrin 6 => Cobalt-precorrin 7. Cobalt-dihydro-precorrin 6 + S-Adenosyl-L-methionine <=> Cobalt-precorrin 7 + S-Adenosyl-L-homocysteine + CO2 (R07774, EC 2.1.1.196). Catalysed by precorrin-6B C5,15-methyltransferase / cobalt-precorrin-6B C5,C15-methyltransferase: cbiE.
11) Cobalt-precorrin 7 => Cobalt-precorrin 8. Cobalt-precorrin 7 + S-Adenosyl-L-methionine <=> Cobalt-precorrin 8 + S-Adenosyl-L-homocysteine (R07775, EC 2.1.1.289). Catalysed by precorrin-6B C5,15-methyltransferase / cobalt-precorrin-6B C5,C15-methyltransferase: cbiE.
12) Cobalt-precorrin 8 <=> Cobyrinate (R05814, EC 5.4.99.60). Catalysed by precorrin-8X/cobalt-precorrin-8 methylmutase: LHA26_14850.
13) Cobyrinate => Cob(II)yrinate a,c diamide. Cobyrinate + 2 L-Glutamine + 2 ATP + 2 H2O <=> Cob(II)yrinate a,c diamide + 2 L-Glutamate + 2 ADP + 2 Orthophosphate (R05815, EC 6.3.5.11). Catalysed by cobyrinic acid a,c-diamide synthase: LHA26_14885.

Reaction sequence 11 (genes listed for only part of it)
1) Cob(II)yrinate a,c diamide => Adenosyl cobyrinate a,c diamide. 2 ATP + 2 Cob(II)yrinate a,c diamide + [Reduced NADPH---hemoprotein reductase] <=> 2 Triphosphate + 2 Adenosyl cobyrinate a,c diamide + [Oxidized NADPH---hemoprotein reductase] (R12184, EC 2.5.1.17). Catalysed by cob(I)alamin adenosyltransferase: LHA26_07030; cob(I)alamin adenosyltransferase: cobO (LHA26_07675).
2) Adenosyl cobyrinate a,c diamide => Adenosyl cobyrinate hexaamide. Adenosyl cobyrinate a,c diamide + 4 L-Glutamine + 4 ATP + 4 H2O <=> Adenosyl cobyrinate hexaamide + 4 L-Glutamate + 4 Orthophosphate + 4 ADP (R05225, EC 6.3.5.10). Catalysed by adenosylcobyric acid synthase: LHA26_07690.
3) Adenosyl cobyrinate hexaamide => Adenosyl cobinamide. ATP + Adenosyl cobyrinate hexaamide + (R)-1-Aminopropan-2-ol <=> ADP + Orthophosphate + Adenosyl cobinamide (R07302, EC 6.3.1.10). Catalysed by cobalamin biosynthesis protein CobC: LHA26_07670; adenosylcobinamide-phosphate synthase: LHA26_07685.
4) Adenosyl cobinamide => Adenosyl cobinamide phosphate. Adenosyl cobinamide + ATP <=> Adenosyl cobinamide phosphate + ADP (R05221, EC 2.7.1.156). Catalysed by adenosylcobinamide kinase / adenosylcobinamide-phosphate guanylyltransferase: cobU (LHA26_07660). Alternatively: Adenosyl cobinamide + GTP <=> Adenosyl cobinamide phosphate + GDP (R06558, EC 2.7.1.156). Catalysed by adenosylcobinamide kinase / adenosylcobinamide-phosphate guanylyltransferase: cobU.
Alternative to steps 3-4: Adenosyl cobyrinate hexaamide => Adenosyl cobinamide phosphate. Adenosyl cobyrinate hexaamide + D-1-Aminopropan-2-ol O-phosphate + ATP <=> Adenosyl cobinamide phosphate + ADP + Orthophosphate (R06529, EC 6.3.1.10). Catalysed by cobalamin biosynthesis protein CobC: LHA26_07670; adenosylcobinamide-phosphate synthase: LHA26_07685.
5) Adenosyl cobinamide phosphate => Adenosine-GDP-cobinamide. Adenosyl cobinamide phosphate + GTP <=> Adenosine-GDP-cobinamide + Diphosphate (R05222, EC 2.7.7.62). Catalysed by adenosylcobinamide kinase / adenosylcobinamide-phosphate guanylyltransferase: cobU.
6) New starting compound: Dimethylbenzimidazole => N1-(5-Phospho-alpha-D-ribosyl)-5,6-dimethylbenzimidazole. Nicotinate D-ribonucleotide + Dimethylbenzimidazole <=> Nicotinate + N1-(5-Phospho-alpha-D-ribosyl)-5,6-dimethylbenzimidazole + H+ (R04148, EC 2.4.2.21). Catalysed by nicotinate-nucleotide--dimethylbenzimidazole phosphoribosyltransferase: cobT (LHA26_07695).
7) N1-(5-Phospho-alpha-D-ribosyl)-5,6-dimethylbenzimidazole => alpha-Ribazole. Reaction R04594.
8) Adenosine-GDP-cobinamide + alpha-Ribazole => Cobamide coenzyme. Cobamide coenzyme + GMP <=> Adenosine-GDP-cobinamide + alpha-Ribazole (R05223, EC 2.7.8.26). Catalysed by adenosylcobinamide-GDP ribazoletransferase: LHA26_07700.

Reaction sequence 12 (genes listed for only part of it)
1) GTP => 2,5-Diamino-6-(5-phospho-D-ribosylamino)pyrimidin-4(3H)-one. GTP + 4 H2O <=> Formate + 2,5-Diamino-6-(5-phospho-D-ribosylamino)pyrimidin-4(3H)-one + 2 Orthophosphate (R00425, EC 3.5.4.25). Catalysed by GTP cyclohydrolase II: ribA (LHA26_07580); 3,4-dihydroxy 2-butanone 4-phosphate synthase / GTP cyclohydrolase II: ribB (LHA26_02440).
2) 2,5-Diamino-6-(5-phospho-D-ribosylamino)pyrimidin-4(3H)-one => 5-Amino-6-(5'-phosphoribosylamino)uracil. 2,5-Diamino-6-(5-phospho-D-ribosylamino)pyrimidin-4(3H)-one + H2O <=> 5-Amino-6-(5'-phosphoribosylamino)uracil + Ammonia (R03459, EC 3.5.4.26). Catalysed by diaminohydroxyphosphoribosylaminopyrimidine deaminase / 5-amino-6-(5-phosphoribosylamino)uracil reductase: ribD (LHA26_04665).
3) 5-Amino-6-(5'-phosphoribosylamino)uracil => 5-Amino-6-(5'-phospho-D-ribitylamino)uracil. 5-Amino-6-(5'-phospho-D-ribitylamino)uracil + NADP+ <=> 5-Amino-6-(5'-phosphoribosylamino)uracil + NADPH + H+ (R03458, EC 1.1.1.193). Catalysed by diaminohydroxyphosphoribosylaminopyrimidine deaminase / 5-amino-6-(5-phosphoribosylamino)uracil reductase: ribD.
4) 5-Amino-6-(5'-phospho-D-ribitylamino)uracil => 5-Amino-6-(1-D-ribitylamino)uracil. Reaction R07280.
5) New starting compound: D-Ribulose 5-phosphate => L-3,4-Dihydroxybutan-2-one 4-phosphate. D-Ribulose 5-phosphate <=> L-3,4-Dihydroxybutan-2-one 4-phosphate + Formate (R07281, EC 4.1.99.12). Catalysed by 3,4-dihydroxy 2-butanone 4-phosphate synthase / GTP cyclohydrolase II: ribB.
6) 5-Amino-6-(1-D-ribitylamino)uracil + L-3,4-Dihydroxybutan-2-one 4-phosphate => 6,7-Dimethyl-8-(D-ribityl)lumazine. 5-Amino-6-(1-D-ribitylamino)uracil + L-3,4-Dihydroxybutan-2-one 4-phosphate <=> 6,7-Dimethyl-8-(D-ribityl)lumazine + 2 H2O + Orthophosphate (R04457, EC 2.5.1.78). Catalysed by 6,7-dimethyl-8-ribityllumazine synthase: ribH (LHA26_02445).
7) 6,7-Dimethyl-8-(D-ribityl)lumazine => Riboflavin. 2 6,7-Dimethyl-8-(D-ribityl)lumazine <=> Riboflavin + 5-Amino-6-(1-D-ribitylamino)uracil (R00066, EC 2.5.1.9). Catalysed by riboflavin synthase: LHA26_02435.
8) Riboflavin => FMN. ATP + Riboflavin <=> ADP + FMN (R00549, EC 2.7.1.26). Catalysed by riboflavin kinase / FMN adenylyltransferase: LHA26_08425.
9) FMN => FAD. ATP + FMN <=> Diphosphate + FAD (R00161, EC 2.7.7.2). Catalysed by riboflavin kinase / FMN adenylyltransferase: LHA26_08425.

Reaction sequence 13 (genes listed for only part of it)
1) Malonyl-[acyl-carrier protein] => Malonyl-[acp] methyl ester. Reaction R09543.
2) Malonyl-[acp] methyl ester => 3-Ketoglutaryl-[acp] methyl ester. Malonyl-[acp] methyl ester + Malonyl-[acyl-carrier protein] <=> 3-Ketoglutaryl-[acp] methyl ester + CO2 + Acyl-carrier protein (R10115, EC 2.3.1.179). Catalysed by 3-oxoacyl-[acyl-carrier-protein] synthase II: fabF (LHA26_05915).
3) 3-Ketoglutaryl-[acp] methyl ester => 3-Hydroxyglutaryl-[acp] methyl ester. 3-Ketoglutaryl-[acp] methyl ester + NADPH + H+ <=> 3-Hydroxyglutaryl-[acp] methyl ester + NADP+ (R10116, EC 1.1.1.100). Catalysed by 3-oxoacyl-[acyl-carrier protein] reductase: LHA26_03200, fabG (LHA26_05925), LHA26_14355, LHA26_18385.
4) 3-Hydroxyglutaryl-[acp] methyl ester => Enoylglutaryl-[acp] methyl ester. 3-Hydroxyglutaryl-[acp] methyl ester <=> Enoylglutaryl-[acp] methyl ester + H2O (R10117, EC 4.2.1.59). Catalysed by 3-hydroxyacyl-[acyl-carrier-protein] dehydratase: fabZ (LHA26_14605).
5) Enoylglutaryl-[acp] methyl ester => Glutaryl-[acp] methyl ester. Enoylglutaryl-[acp] methyl ester + NADPH + H+ <=> Glutaryl-[acp] methyl ester + NADP+ (R10118, EC 1.3.1.10). Catalysed by enoyl-[acyl-carrier protein] reductase I: fabI (LHA26_08740).
6) Glutaryl-[acp] methyl ester => 3-Ketopimeloyl-[acp] methyl ester. Glutaryl-[acp] methyl ester + Malonyl-[acyl-carrier protein] <=> 3-Ketopimeloyl-[acp] methyl ester + CO2 + Acyl-carrier protein (R10119, EC 2.3.1.179). Catalysed by 3-oxoacyl-[acyl-carrier-protein] synthase II: fabF.
7) 3-Ketopimeloyl-[acp] methyl ester => 3-Hydroxypimeloyl-[acp] methyl ester. 3-Ketopimeloyl-[acp] methyl ester + NADPH + H+ <=> 3-Hydroxypimeloyl-[acp] methyl ester + NADP+ (R10120, EC 1.1.1.100). Catalysed by 3-oxoacyl-[acyl-carrier protein] reductase: LHA26_03200, fabG, LHA26_14355, LHA26_18385.
8) 3-Hydroxypimeloyl-[acp] methyl ester => Enoylpimeloyl-[acp] methyl ester. 3-Hydroxypimeloyl-[acp] methyl ester <=> Enoylpimeloyl-[acp] methyl ester + H2O (R10121, EC 4.2.1.59). Catalysed by 3-hydroxyacyl-[acyl-carrier-protein] dehydratase: fabZ.
9) Enoylpimeloyl-[acp] methyl ester => Pimeloyl-[acyl-carrier protein] methyl ester. Enoylpimeloyl-[acp] methyl ester + NADPH + H+ <=> Pimeloyl-[acyl-carrier protein] methyl ester + NADP+ (R10122, EC 1.3.1.10). Catalysed by enoyl-[acyl-carrier protein] reductase I: fabI.
10) Pimeloyl-[acyl-carrier protein] methyl ester => Pimeloyl-[acyl-carrier protein]. Reaction R09725.

Reaction sequence 14
1) GTP => Formamidopyrimidine nucleoside triphosphate. GTP + H2O <=> Formamidopyrimidine nucleoside triphosphate (R00428, EC 3.5.4.16). Catalysed by GTP cyclohydrolase IA: folE (LHA26_13020).

This pathway is Biosynthesis of cofactors - Sphingomonas morindae.
KEGG pathway smor01240
Class: Pathway map
